Organism: Saccharomyces cerevisiae
Category: Metabolite Pathway / Metabolic

Summary:
The biosynthesis of cardiolipin (CL) begins in the endoplasmic reticulum. Glycerone phosphate interacts with an NADPH resulting in the release of NADP and glycerol 3-phosphate. Glycerol 3-phosphate reacts with glycerol-3-phosphate O-acyltransferase resulting in the release of 1-acyl-sn-glycerol 3-phosphate (lysophosphatidic acid or LysoPA). The resulting compound reacts with an acyl-CoA via lysophosphatidate acyltransferase, resulting in the release of a phosphatidic acid (PA or 1,2-diacyl-sn-glycerol 3-phosphate). Phosphatidic acid is transported to the mitochondrial outer membrane. Once in, it gets transported into the mitochondrial inner membrane. The phosphatidic acid reacts with cytidine triphosphate through a phosphatidate cytidyltransferase resulting in the release of a CDP-diacylglycerol (CDP-DG). The resulting compound reacts with a glycerol 3-phosphate through a CDP-diacylglycerol-glycerol-3-phosphate 3-phosphatidyltransferase resulting in the release of cytidine monophosphate and phosphatidylglycerophosphate (PGP). PGP reacts with phosphatidylglycerophosphatase GEP4 resulting in the release of phosphatidylglycerol (PG). PG reacts with a CDP-DG through a cardiolipin synthase resulting in the release of CL and cytidine monophosphate. Cardiolipin remodelling begins with the removal of an acyl chain to form 1-monolysocardiolipin (1-MLCL) via the lipase Cld1p. This is followed by the enzyme Taz1p transferring an acyl chain from a phospholipid (e.g. phosphatidylcholine) to reform cardiolipin.

Reactions and transport:
1. Hydrogen Ion + Glycerone phosphate + NADPH => NADP + Glycerol 3-phosphate
2. (2E)-Hexadecenoyl-CoA + Glycerol 3-phosphate => Coenzyme A + 1-palmitoylglycerol 3-phosphate; catalysed by Glycerol-3-phosphate O-acyltransferase (GPT2, SCT1)
3. Palmityl-CoA + 1-palmitoylglycerol 3-phosphate => Coenzyme A + PA(14:0/15:1(9Z)); catalysed by oleoyl-CoA: lysophosphatidate acyltransferase (LOA1, ALE1, TGL4, SLC1, TGL5)
4. Transport: PA(14:0/15:1(9Z)) [Mitochondrial Outer Membrane] => PA(14:0/15:1(9Z)) [Inner Membrane]; transporter: Ups1/Mdm35p heterodimer (UPS1, MDM35)
5. Transport: PA(14:0/15:1(9Z)) [Endoplasmic Reticulum] => PA(14:0/15:1(9Z)) [Mitochondrial Outer Membrane]; transporter: ERMES COMPLEX (MMM1, MDM12, MDM10, MDM34)
6. Cytidine triphosphate + PA(14:0/15:1(9Z)) + Hydrogen Ion => CDP-DG(14:0/15:1(9Z)) + Pyrophosphate; catalysed by Phosphatidate cytidylyltransferase (CDS1, TAM41); EC 2.7.7.41
7. CDP-DG(14:0/15:1(9Z)) + Glycerol 3-phosphate => Cytidine monophosphate + PGP(16:0/16:0) + Hydrogen Ion; catalysed by CDP-diacylglycerol--glycerol-3-phosphate 3-phosphatidyltransferase (PGS1); EC 2.7.8.5
8. Water + PGP(16:0/16:0) => PG(16:0/16:0) + Phosphate; catalysed by Phosphatidylglycerophosphatase GEP4, mitochondrial (GEP4); EC 3.1.3.27
9. PG(16:0/16:0) + CDP-DG(15:1(9Z)/24:1(11Z)) => Cytidine monophosphate + CL(14:0/15:1(9Z)/15:1(9Z)/24:1(11Z)) + Hydrogen Ion; catalysed by Cardiolipin synthase (CMP-forming) (CRD1); EC 2.7.8.41
10. CL(14:0/15:1(9Z)/15:1(9Z)/24:1(11Z)) => CL(14:0/15:1(9Z)/15:1(9Z)/24:1(11Z)) (the change is not specified)
11. CL(14:0/15:1(9Z)/15:1(9Z)/24:1(11Z)) => 1-MLCL(0:0/14:0/15:1(9Z)/15:1(9Z)); catalysed by lipase Cldp1 (CENPK1137D_3078)
12. 1-MLCL(0:0/14:0/15:1(9Z)/15:1(9Z)) => 2-MLCL(14:0/15:1(9Z)/15:1(9Z)/0:0)
13. 2-MLCL(14:0/15:1(9Z)/15:1(9Z)/0:0) => 2-MLCL(14:0/15:1(9Z)/15:1(9Z)/0:0) (the change is not specified)
14. 2-MLCL(14:0/15:1(9Z)/15:1(9Z)/0:0) => CL(14:0/15:1(9Z)/15:1(9Z)/24:1(11Z)); catalysed by transacylase Taz1p (CENPK1137D_1833)

Proteins:
Glycerol-3-phosphate O-acyltransferase 2 (GPT2, P36148); Glycerol-3-phosphate O-acyltransferase 1 (SCT1, P32784); acyl-CoA:lyso-phospholipid acyltransferase (ALE1, Q08548); Probable 1-acyl-sn-glycerol-3-phosphate acyltransferase (SLC1, P33333); Lipase 4 (TGL4, P36165); Lysophosphatidic acid:oleoyl-CoA acyltransferase 1 (LOA1, Q06508); Lipase 5 (TGL5, Q12043); CDP-diacylglycerol--glycerol-3-phosphate 3-phosphatidyltransferase (PGS1, P25578); Phosphatidate cytidylyltransferase, mitochondrial (TAM41, P53230); Phosphatidylglycerophosphatase GEP4, mitochondrial (GEP4, P38812); Protein UPS1, mitochondrial (UPS1, Q05776); Mitochondrial distribution and morphology protein 34 (MDM34, P53083); Phosphatidate cytidylyltransferase (CDS1, P38221); Mitochondrial distribution and morphology protein 35 (MDM35, O60200); Maintenance of mitochondrial morphology protein 1 (MMM1, P41800); Mitochondrial distribution and morphology protein 10 (MDM10, P18409); Mitochondrial distribution and morphology protein 12 (MDM12, Q92328); Cardiolipin synthase (CMP-forming) (CRD1, Q07560); lipase Cldp1 (CENPK1137D_3078, N1P9W4); transacylase Taz1p (CENPK1137D_1833, N1NWI7)

Metabolites:
(2E)-Hexadecenoyl-CoA; 1-MLCL(0:0/14:0/15:1(9Z)/15:1(9Z)); 1-palmitoylglycerol 3-phosphate; 2-MLCL(14:0/15:1(9Z)/15:1(9Z)/0:0); CDP-DG(14:0/15:1(9Z)); CDP-DG(15:1(9Z)/24:1(11Z)); CL(14:0/15:1(9Z)/15:1(9Z)/24:1(11Z)); Coenzyme A; Cytidine monophosphate; Cytidine triphosphate; Glycerol 3-phosphate; Glycerone phosphate; Hydrogen Ion; NADP; NADPH; PA(14:0/15:1(9Z)); PG(16:0/16:0); PGP(16:0/16:0); Palmityl-CoA; Phosphate; Pyrophosphate; Water

References:
PMID 8196651, PMID 7961476, PMID 15210723, PMID 7476212, PMID 8789261, PMID 9169874, PMID 11544256, PMID 8196765, PMID 24374639, PMID 7608137, PMID 1332308, PMID 8972579, PMID 8203164

Pathway: Cardiolipin Biosynthesis CL(14:0/15:1(9Z)/15:1(9Z)/24:1(11Z)) (SMP0008044, PW008902)